(5Z)-dodecenoate biosynthesis I in an organism or community that the file does not name
Subsystem of filtered-Reactions.tbl (DriesClose/Validation-PaRMMoSaHN), a genome-scale metabolic model of an organism or community that the file does not name. It holds 32 reactions and 8 genes.

1. Butyryl-[acyl-carrier protein]:malonyl-CoA C-acyltransferase(decarboxylating, oxoacyl- and enoyl-reducing), EC 1.3.1.9
   H+ + NADH + But-2-enoyl-[acyl-carrier protein] -> NAD + Butyryl-ACP  (cytosol)
   Genes: EGBHEG_01665 or EGBHEG_01720

2. butyryl-[acyl-carrier protein]:malonyl-[acyl-carrier-protein] C-acyltransferase (decarboxylating), EC 2.3.1.179, 2.3.1.41
   H+ + Butyryl-ACP + Malonyl-acyl-carrierprotein- -> CO2 + 3-Oxohexanoyl-[acp] + ACP  (cytosol)
   Genes: EGBHEG_01720 or EGBHEG_11405 or EGBHEG_18875 or EGBHEG_18895 or EGBHEG_25505 or EGBHEG_25510 or EGBHEG_25580

3. Tetradecanoyl-[acyl-carrier protein]:malonyl-CoA C-acyltransferase(decarboxylating, oxoacyl- and enoyl-reducing), EC 1.3.1.9
   H+ + NADH + (2E)-Tetradecenoyl-[acp] -> NAD + Myristoyl-ACP  (cytosol)
   Genes: EGBHEG_01665 or EGBHEG_01720

4. Tetradecanoyl-[acyl-carrier protein]:malonyl-[acyl-carrier-protein] C-acyltransferase (decarboxylating), EC 2.3.1.179, 2.3.1.41
   H+ + Myristoyl-ACP + Malonyl-acyl-carrierprotein- -> CO2 + 3-oxohexadecanoyl-acp + ACP  (cytosol)
   Genes: EGBHEG_01720 or EGBHEG_11405 or EGBHEG_18875 or EGBHEG_18895 or EGBHEG_25505 or EGBHEG_25510 or EGBHEG_25580

5. Dodecanoyl-[acyl-carrier protein]:malonyl-CoA C-acyltransferase(decarboxylating, oxoacyl- and enoyl-reducing), EC 1.3.1.9
   H+ + NADH + (2E)-Dodecenoyl-[acp] -> NAD + Dodecanoyl-ACP  (cytosol)
   Genes: EGBHEG_01665 or EGBHEG_01720

6. dodecanoyl-[acyl-carrier-protein]:malonyl-[acyl-carrier-protein] C-acyltransferase (decarboxylating), EC 2.3.1.179, 2.3.1.41
   H+ + Dodecanoyl-ACP + Malonyl-acyl-carrierprotein- -> CO2 + 3-oxotetradecanoyl-acp + ACP  (cytosol)
   Genes: EGBHEG_01720 or EGBHEG_11405 or EGBHEG_18875 or EGBHEG_18895 or EGBHEG_25505 or EGBHEG_25510 or EGBHEG_25580

7. Octanoyl-[acyl-carrier protein]:malonyl-CoA C-acyltransferase(decarboxylating, oxoacyl- and enoyl-reducing), EC 1.3.1.9
   H+ + NADH + (2E)-Octenoyl-[acp] -> NAD + Octanoyl-ACP  (cytosol)
   Genes: EGBHEG_01665 or EGBHEG_01720

8. Octanoyl-[acyl-carrier protein]:malonyl-[acyl-carrier-protein] C-acyltransferase (decarboxylating), EC 2.3.1.179, 2.3.1.41
   H+ + Octanoyl-ACP + Malonyl-acyl-carrierprotein- -> CO2 + 3-oxodecanoyl-acp + ACP  (cytosol)
   Genes: EGBHEG_01720 or EGBHEG_11405 or EGBHEG_18875 or EGBHEG_18895 or EGBHEG_25505 or EGBHEG_25510 or EGBHEG_25580

9. Hexanoyl-[acyl-carrier protein]:malonyl-CoA C-acyltransferase(decarboxylating, oxoacyl- and enoyl-reducing), EC 1.3.1.9
   H+ + NADH + (2E)-Hexenoyl-[acp] -> NAD + Hexanoyl-ACP  (cytosol)
   Genes: EGBHEG_01665 or EGBHEG_01720

10. hexanoyl-[acyl-carrier protein]:malonyl-[acyl-carrier-protein] C-acyltransferase (decarboxylating), EC 2.3.1.179, 2.3.1.41
   H+ + Hexanoyl-ACP + Malonyl-acyl-carrierprotein- -> CO2 + 3-oxooctanoyl-acp + ACP  (cytosol)
   Genes: EGBHEG_01720 or EGBHEG_11405 or EGBHEG_18875 or EGBHEG_18895 or EGBHEG_25505 or EGBHEG_25510 or EGBHEG_25580

11. Decanoyl-[acyl-carrier protein]:malonyl-CoA C-acyltransferase(decarboxylating, oxoacyl- and enoyl-reducing), EC 1.3.1.9
   H+ + NADH + (2E)-Decenoyl-[acp] -> NAD + Decanoyl-ACP  (cytosol)
   Genes: EGBHEG_01665 or EGBHEG_01720

12. Decanoyl-[acyl-carrier protein]:malonyl-[acyl-carrier-protein] C-acyltransferase (decarboxylating), EC 2.3.1.179, 2.3.1.41
   H+ + Decanoyl-ACP + Malonyl-acyl-carrierprotein- -> CO2 + 3-oxododecanoyl-acp + ACP  (cytosol)
   Genes: EGBHEG_01720 or EGBHEG_11405 or EGBHEG_18875 or EGBHEG_18895 or EGBHEG_25505 or EGBHEG_25510 or EGBHEG_25580

13. Hexadecanoyl-[acyl-carrier protein]:malonyl-CoA C-acyltransferase(decarboxylating, oxoacyl- and enoyl-reducing), EC 1.3.1.9
   H+ + NADH + (2E)-Hexadecenoyl-[acp] -> NAD + hexadecanoyl-acp  (cytosol)
   Genes: EGBHEG_01665 or EGBHEG_01720

14. acyl-[acyl-carrier-protein]:NAD+ oxidoreductase, EC 1.3.1.9
   H+ + NADH + trans-2,3-Dehydroacyl-[acyl-carrier protein] -> NAD + Acyl-[acyl-carrier protein]  (cytosol)
   Genes: EGBHEG_01665

15. rxn07579, EC 1.3.1.9
   H+ + NADH + (2E)-Octadecenoyl-[acp] -> NAD + Stearoyl-[acyl-carrier protein]  (cytosol)
   Genes: EGBHEG_01665

16. 3-oxoacyl-[acyl-carrier-protein] synthase (n-C12:1), EC 2.3.1.179, 2.3.1.41
   H+ + Malonyl-acyl-carrierprotein- + cis-dec-3-enoyl-[acyl-carrier protein] -> CO2 + ACP + 3-oxo-cis-dodec-5-enoyl-[acyl-carrier protein]  (cytosol)
   Genes: EGBHEG_11405 or EGBHEG_18895 or EGBHEG_25505 or EGBHEG_25510

17. enoyl-[acyl-carrier-protein] reductase (NADH) (n-C12:1), EC 1.3.1.9
   H+ + NADH + trans-3-cis-5-dodecenoyl-[acyl-carrier protein] <-> NAD + cis-dodec-5-enoyl-[acyl-carrier protein]  (cytosol)
   Genes: EGBHEG_01665

18. 3-oxoacyl-[acyl-carrier-protein] synthase (n-C14:1), EC 2.3.1.179, 2.3.1.41
   H+ + Malonyl-acyl-carrierprotein- + cis-dodec-5-enoyl-[acyl-carrier protein] -> CO2 + ACP + 3-oxo-cis-myristol-7-eoyl-[acyl-carrier protein]  (cytosol)
   Genes: EGBHEG_11405 or EGBHEG_18895 or EGBHEG_25505 or EGBHEG_25510

19. enoyl-[acyl-carrier-protein] reductase (NADH) (n-C14:1), EC 1.3.1.9
   H+ + NADH + trans-3-cis-7-myristoleoyl-[acyl-carrier protein] <-> NAD + Tetradecenoyl-ACP  (cytosol)
   Genes: EGBHEG_01665

20. 3-oxoacyl-[acyl-carrier-protein] synthase (n-C16:1), EC 2.3.1.179, 2.3.1.41
   H+ + Malonyl-acyl-carrierprotein- + Tetradecenoyl-ACP -> CO2 + ACP + 3-oxo-cis-palm-9-eoyl-[acyl-carrier protein]  (cytosol)
   Genes: EGBHEG_11405 or EGBHEG_18895 or EGBHEG_25505 or EGBHEG_25510

21. trans hexadecenoyl-[acp] reductase, EC 1.3.1.9
   H+ + NADH + (2E)-Hexadecenoyl-[acp] -> NAD + Palmitoyl-ACP  (cytosol)
   Genes: EGBHEG_01665

22. 3-oxoacyl-[acyl-carrier-protein] synthase (n-C18:0), EC 2.3.1.179, 2.3.1.41
   H+ + Malonyl-acyl-carrierprotein- + Palmitoyl-ACP -> CO2 + ACP + 3-Oxooctadecanoyl-[acyl-carrier protein]  (cytosol)
   Genes: EGBHEG_11405 or EGBHEG_18895 or EGBHEG_25505 or EGBHEG_25510

23. enoyl-[acyl-carrier-protein] reductase (NADH) (n-C16:1), EC 1.3.1.9
   H+ + NADH + trans-3-cis-9-palmitoleoyl-[acyl-carrier protein] <-> NAD + Hexadecenoyl-ACP  (cytosol)
   Genes: EGBHEG_01665

24. 3-oxoacyl-[acyl-carrier-protein] synthase (n-C18:1), EC 2.3.1.179, 2.3.1.41
   H+ + Malonyl-acyl-carrierprotein- + Hexadecenoyl-ACP -> CO2 + ACP + 3-oxo-cis-vacc-11-enoyl-[acyl-carrier protein]  (cytosol)
   Genes: EGBHEG_11405 or EGBHEG_18895 or EGBHEG_25505 or EGBHEG_25510

25. enoyl-[acyl-carrier-protein] reductase (NADH) (n-C18:1), EC 1.3.1.9
   H+ + NADH + trans-3-cis-11-vacceoyl-[acyl-carrier protein] <-> NAD + Octadecenoyl-ACP  (cytosol)
   Genes: EGBHEG_01665

26. b-ketoacyl synthetase (Iso-C14:0), EC 2.3.1.179, 2.3.1.41
   12 H+ + 8 NADPH + 4 Malonyl-acyl-carrierprotein- + Iso-C6:0 ACP -> 4 H2O + 4 CO2 + 8 NADP + 4 ACP + Iso-C14:0 ACP  (cytosol)
   Genes: EGBHEG_11405 or EGBHEG_18895 or EGBHEG_25505 or EGBHEG_25510

27. b-ketoacyl synthetase (Iso-C15:0), EC 2.3.1.179, 2.3.1.41
   12 H+ + 8 NADPH + 4 Malonyl-acyl-carrierprotein- + Iso-C7:0 ACP -> 4 H2O + 4 CO2 + 8 NADP + 4 ACP + iso-C15:0 ACP  (cytosol)
   Genes: EGBHEG_11405 or EGBHEG_18895 or EGBHEG_25505 or EGBHEG_25510

28. b-ketoacyl synthetase (C15:0), EC 2.3.1.179, 2.3.1.41
   15 H+ + 10 NADPH + 5 Malonyl-acyl-carrierprotein- + Fatty Acid (n-C5:0 ACP) -> 5 H2O + 5 CO2 + 10 NADP + 5 ACP + pentadecanoyl-ACP (n-C15:0ACP)  (cytosol)
   Genes: EGBHEG_11405 or EGBHEG_18895 or EGBHEG_25505 or EGBHEG_25510

29. b-ketoacyl synthetase (Iso-C16:0), EC 2.3.1.179, 2.3.1.41
   15 H+ + 10 NADPH + 5 Malonyl-acyl-carrierprotein- + Iso-C6:0 ACP -> 5 H2O + 5 CO2 + 10 NADP + 5 ACP + Iso-C16:0 ACP  (cytosol)
   Genes: EGBHEG_11405 or EGBHEG_18895 or EGBHEG_25505 or EGBHEG_25510

30. b-ketoacyl synthetase (C17:0), EC 2.3.1.179, 2.3.1.41
   18 H+ + 12 NADPH + 6 Malonyl-acyl-carrierprotein- + Fatty Acid (n-C5:0 ACP) -> 6 H2O + 6 CO2 + 12 NADP + 6 ACP + heptadecanoyl-ACP (n-C17:0ACP)  (cytosol)
   Genes: EGBHEG_11405 or EGBHEG_18895 or EGBHEG_25505 or EGBHEG_25510

31. MALONYL-ACPDECARBOX-RXN, EC 2.3.1.179, 2.3.1.41
   H+ + Malonyl-acyl-carrierprotein- -> CO2 + Acetyl-ACP  (cytosol)
   Genes: EGBHEG_11405 or EGBHEG_18895 or EGBHEG_25505 or EGBHEG_25510

32. Acyl-[acyl-carrier-protein]:malonyl-[acyl-carrier-protein] C-acyltransferase (decarboxylating), EC 2.3.1.179, 2.3.1.41
   H+ + Malonyl-acyl-carrierprotein- + Acetyl-ACP -> CO2 + Acetoacetyl-ACP + ACP  (cytosol)
   Genes: EGBHEG_01720 or EGBHEG_11405 or EGBHEG_18875 or EGBHEG_18895 or EGBHEG_25505 or EGBHEG_25510 or EGBHEG_25580